Cardiolipin Biosynthesis CL(15:0/i-15:0/19:0/19:0) (SMP0222928)

Organism: Homo sapiens
Category: Metabolite Pathway / Metabolic

Summary
Cardiolipin (CL) is an important component of the inner mitochondrial membrane where it constitutes about 20% of the total lipid composition. It is essential for the optimal function of numerous enzymes that are involved in mitochondrial energy metabolism (Wikipedia). Cardiolipin biosynthesis occurs mainly in the mitochondria, but there also exists an alternative synthesis route for CDP-diacylglycerol that takes place in the endoplasmic reticulum. This second route may supplement this pathway. All membrane-localized enzymes are coloured dark green in the image. First, dihydroxyacetone phosphate (or glycerone phosphate) from glycolysis is used by the cytosolic enzyme glycerol-3-phosphate dehydrogenase [NAD(+)] to synthesize sn-glycerol 3-phosphate. Second, the mitochondrial outer membrane enzyme glycerol-3-phosphate acyltransferase esterifies an acyl-group to the sn-1 position of sn-glycerol 3-phosphate to form 1-acyl-sn-glycerol 3-phosphate (lysophosphatidic acid or LPA). Third, the enzyme 1-acyl-sn-glycerol-3-phosphate acyltransferase converts LPA into phosphatidic acid (PA or 1,2-diacyl-sn-glycerol 3-phosphate) by esterifying an acyl-group to the sn-2 position of the glycerol backbone. PA is then transferred to the inner mitochondrial membrane to continue cardiolipin synthesis. Fourth, magnesium-dependent phosphatidate cytidylyltransferase catalyzes the conversion of PA into CDP-diacylglycerol. Fifth, CDP-diacylglycerol--glycerol-3-phosphate 3-phosphatidyltransferase synthesizes phosphatidylglycerophosphate (PGP). Sixth, phosphatidylglycerophosphatase and protein-tyrosine phosphatase dephosphorylates PGP to form phosphatidylglycerol (PG). Last, cardiolipin synthase catalyzes the synthesis of cardiolipin by transferring a phosphatidyl group from a second CDP-diacylglycerol to PG. It requires a divalent metal cation cofactor.

Reactions among these elements
1. Dihydroxyacetone phosphate + NADH => Glycerol 3-phosphate + NAD; catalysed by Glycerol-3-phosphate dehydrogenase [NAD(+)], cytoplasmic (GPD1)
2. CDP-DG(15:0/15:0) + Glycerol 3-phosphate => PGP(15:0/15:0) + Cytidine monophosphate; catalysed by CDP-diacylglycerol--glycerol-3-phosphate 3-phosphatidyltransferase, mitochondrial

Proteins
Glycerol-3-phosphate dehydrogenase [NAD(+)], cytoplasmic (GPD1, P21695); 1-Acyl-sn-glycerol-3-phosphate acyltransferase epsilon (AGPAT5, Q9NUQ2); Phosphatidate cytidylyltransferase 2 (CDS2, O95674); CDP-diacylglycerol--glycerol-3-phosphate 3-phosphatidyltransferase, mitochondrial (PGS1, Q32NB8); Phosphatidylglycerophosphatase and protein-tyrosine phosphatase 1 (PTPMT1, Q8WUK0); Cardiolipin synthase (CRLS1, Q9UJA2); Glycerol-3-phosphate acyltransferase

Genes in the diagram
GPAM

Metabolites
CDP-DG(15:0/15:0); Coenzyme A; Cytidine monophosphate; Cytidine triphosphate; Dihydroxyacetone phosphate; Glycerol 3-phosphate; Hydrogen Ion; LysoPA(15:0/0:0); NAD; NADH; Oleoyl-CoA; PA(15:0/15:0); PG(16:0/16:0); PGP(15:0/15:0); Phosphate; Pyrophosphate; Tetradecanoyl-CoA ; Water

References
PMID 16678169, PMID 21173190, PMID 22409430, PMID 18238778, PMID 16460752, PMID 24549054, PMID 7772607, PMID 14702039, PMID 17974005